One subsystem of Leptolyngbya_sp.O-77 (paromita98/RECONSTRUCTION-OF-GENOME-SCALE-METABOLIC-MODEL), a genome-scale metabolic model of an organism or community that the file does not name: 13 reactions and 1 gene.

1. Adenosine aminohydrolase, EC 3.5.4.4
   H2O + H+ + Adenosine => NH3 + Inosine  (cytosol)
   Genes: NZ_AP017367_1_1898637_1899503

2. inosine:phosphate alpha-D-ribosyltransferase, EC 2.4.2.1
   Phosphate + Inosine <=> Ribose 1-phosphate + HYXN  (cytosol)
   Genes: NZ_AP017367_1_1898637_1899503

3. Deoxyinosine:orthophosphate ribosyltransferase, EC 2.4.2.1
   Phosphate + Deoxyinosine <=> HYXN + deoxyribose-1-phosphate  (cytosol)
   Genes: NZ_AP017367_1_1898637_1899503

4. Deoxyguanosine:orthophosphate ribosyltransferase, EC 2.4.2.1
   Phosphate + Deoxyguanosine <=> Guanine + deoxyribose-1-phosphate  (cytosol)
   Genes: NZ_AP017367_1_1898637_1899503

5. guanosine:phosphate alpha-D-ribosyltransferase, EC 2.4.2.1
   Phosphate + Guanosine <=> Ribose 1-phosphate + Guanine  (cytosol)
   Genes: NZ_AP017367_1_1898637_1899503

6. Adenosine:phosphate alpha-D-ribosyltransferase, EC 2.4.2.1
   Phosphate + Adenosine <=> Adenine + Ribose 1-phosphate  (cytosol)
   Genes: NZ_AP017367_1_1898637_1899503

7. Deoxyadenosine:orthophosphate ribosyltransferase, EC 2.4.2.1
   Phosphate + Deoxyadenosine <=> Adenine + deoxyribose-1-phosphate  (cytosol)
   Genes: NZ_AP017367_1_1898637_1899503

8. deoxyuridine:orthophosphate 2-deoxy-D-ribosyltransferase, EC 2.4.2.1
   Phosphate + Deoxyuridine <=> Uracil + deoxyribose-1-phosphate  (cytosol)
   Genes: NZ_AP017367_1_1898637_1899503

9. purine-nucleoside:phosphate ribosyltransferase, EC 2.4.2.1
   Phosphate + Nebularine <=> Ribose 1-phosphate + Purine  (cytosol)
   Genes: NZ_AP017367_1_1898637_1899503

10. N-Ribosylnicotinamide:orthophosphate ribosyltransferase, EC 2.4.2.1
   Phosphate + N-Ribosylnicotinamide => H+ + Ribose 1-phosphate + Nicotinamide  (cytosol)
   Genes: NZ_AP017367_1_1898637_1899503

11. Nicotinate D-ribonucleoside:orthophosphate ribosyltransferase, EC 2.4.2.1
   Phosphate + Nicotinate D-ribonucleoside => H+ + Ribose 1-phosphate + Niacin  (cytosol)
   Genes: NZ_AP017367_1_1898637_1899503

12. Xanthosine:orthophosphate ribosyltransferase, EC 2.4.2.1
   Phosphate + Xanthosine => Ribose 1-phosphate + XAN  (cytosol)
   Genes: NZ_AP017367_1_1898637_1899503

13. Deoxyadenosine aminohydrolase, EC 3.5.4.4
   H2O + H+ + Deoxyadenosine => NH3 + Deoxyinosine  (cytosol)
   Genes: NZ_AP017367_1_1898637_1899503

Subsystem: purine deoxyribonucleosides degradation II